1262948.0 (lanl/friendlyNets): genome-scale metabolic model of Roseburia sp. CAG:471
File 1262948.0.xml in the GitHub repository lanl/friendlyNets.

The model has 937 reactions, 918 metabolites and 623 genes. Metabolites by compartment: cytosol 849, extracellular space 69.
The model file names no subsystems; reactions are grouped by the subsystem or pathway that their identifiers have in BiGG, VMH, KEGG or MetaCyc, so a group may be only a fragment of its pathway.

Subsystems (reactions, genes):
- Reactions with no subsystem: 237, 190
- Transport: 77, 64
- Exchange and demand reactions: 72, 0
- Purine metabolism: 50, 37
- Pyrimidine metabolism: 49, 31
- Porphyrin and chlorophyll metabolism: 34, 26
- Fatty acid biosynthesis: 23, 11
- Phenylalanine, tyrosine and tryptophan biosynthesis: 21, 19
- Arginine and proline metabolism: 18, 19
- Glycine, serine and threonine metabolism: 17, 19
- Terpenoid backbone biosynthesis: 14, 8
- Cysteine and methionine metabolism: 13, 9
- Alanine, aspartate and glutamate metabolism: 13, 20
- Pentose phosphate pathway: 13, 13
- Starch and sucrose metabolism: 12, 20
- Pantothenate and CoA biosynthesis: 12, 9
- Lysine biosynthesis: 12, 9
- Folate biosynthesis: 11, 9
- Glycolysis / Gluconeogenesis: 11, 12
- Amino sugar and nucleotide sugar metabolism: 11, 9
- Galactose metabolism: 11, 16
- Ubiquinone and other terpenoid-quinone biosynthesis: 11, 2
- Pentose and glucuronate interconversions: 10, 11
- Nicotinate and nicotinamide metabolism: 10, 8
- biotin biosynthesis I: 10, 4
- One carbon pool by folate: 9, 7
- Thiamine metabolism: 8, 6
- Histidine metabolism: 8, 9
- Peptidoglycan biosynthesis: 7, 6
- Valine, leucine and isoleucine biosynthesis: 7, 5
- Streptomycin biosynthesis: 6, 7
- Citrate cycle (TCA cycle): 6, 6
- Biotin metabolism: 6, 1
- Vitamin B6 metabolism: 6, 5
- Glycerophospholipid metabolism: 5, 3
- Propanoate metabolism: 5, 9
- Pyruvate metabolism: 5, 6
- Valine, leucine and isoleucine degradation: 4, 2
- Fructose and mannose metabolism: 4, 4
- molybdenum cofactor biosynthesis: 4, 4
- Glycerolipid metabolism: 3, 6
- Glyoxylate and dicarboxylate metabolism: 3, 5
- superpathway of chorismate metabolism: 3, 1
- D-Glutamine and D-glutamate metabolism: 3, 3
- ubiquinol-8 biosynthesis (eukaryotic): 3, 0
- glycine biosynthesis II: 3, 0
- L-methionine biosynthesis I: 3, 0
- Methane metabolism: 2, 4
- Taurine and hypotaurine metabolism: 2, 2
- Riboflavin metabolism: 2, 1
- Carbon fixation in photosynthetic organisms: 2, 3
- Nitrogen metabolism: 2, 1
- adenosylcobalamin biosynthesis II (aerobic): 2, 1
- D-Alanine metabolism: 2, 2
- Sulfur metabolism: 2, 1
- enterobacterial common antigen biosynthesis: 2, 1
- dissimilatory sulfate reduction II (to thiosulfate): 2, 0
- Biosynthesis of siderophore group nonribosomal peptides: 1, 1
- S-adenosyl-L-methionine cycle I: 1, 1
- (aminomethyl)phosphonate degradation: 1, 1
- L-lysine biosynthesis I: 1, 1
- Ascorbate and aldarate metabolism: 1, 1
- rubber biosynthesis: 1, 1
- glycerol degradation V: 1, 2
- Glutathione metabolism: 1, 5
- ATP biosynthesis: 1, 16
- superpathway of methylglyoxal degradation: 1, 1
- ophiobolin F biosynthesis: 1, 1
- aerobic respiration I (cytochrome c): 1, 1
- Selenocompound metabolism: 1, 1
- Benzoate degradation: 1, 1
- Carbon fixation pathways in prokaryotes: 1, 1
- L-ascorbate degradation I (bacterial, anaerobic): 1, 1
- Lipopolysaccharide biosynthesis: 1, 3
- 9-decynoate biosynthesis: 1, 3
- sedoheptulose bisphosphate bypass: 1, 3
- Phenylalanine metabolism: 1, 2
- thiamine diphosphate biosynthesis I (E. coli): 1, 1
- cytidylyl molybdenum cofactor biosynthesis: 1, 1
- reductive acetyl coenzyme A pathway I (homoacetogenic bacteria): 1, 1
- methylerythritol phosphate pathway I: 1, 1
- UDP-N-acetyl-beta-L-fucosamine biosynthesis: 1, 1
- glycogen degradation I: 1, 2
- Lysine degradation: 1, 0
- Tryptophan metabolism: 1, 0
- L-lysine degradation VII: 1, 0
- poly(ribitol phosphate) wall teichoic acid biosynthesis I (B. subtilis): 1, 0
- trehalose biosynthesis I: 1, 0
- mixed acid fermentation: 1, 0
- assimilatory sulfate reduction II: 1, 0
- L-cysteine degradation II: 1, 0

Biomass reaction biomass: 0.00719528 Siroheme + 0.00719528 Mn2+ + 0.0251172 Phosphatidylglycerol dioctadecanoyl + 0.00309563 Stearoyllipoteichoic acid (n=24), linked, glucose substituted + 0.00719528 Heme + 0.0251172 Stearoylcardiolipin (B. subtilis) + 0.00309563 Stearoyllipoteichoic acid (n=24), linked, N-acetyl-D-glucosamine + 0.00309563 tcam + 0.00719528 GSH + 0.00719528 Zn2+ + 0.00309563 Stearoyllipoteichoic acid (n=24), linked, D-alanine substituted + 0.00719528 Cl- + 0.0116907 dGTP + 0.00719528 S-Adenosyl-L-methionine + 0.409331 Glycine + 0.176189 L-Phenylalanine + RNA transcription + Protein biosynthesis + 0.161028 L-Proline + 0.00719528 Calomide + 0.00719528 Tetrahydrofolate + 0.00719528 FAD + 0.0544956 L-Tryptophan + 0.0151845 TTP + 0.0424026 GTP + 0.00309563 glycerol teichoic acid (n=45), linked, unsubstituted + 0.11104 L-Tyrosine + 0.186842 L-Threonine + 0.00309563 Stearoyllipoteichoic acid (n=24), linked, unsubstituted + 0.267561 L-Alanine + 0.00719528 Sulfate + 0.0261242 CTP + 0.261005 L-Glutamine + 0.0251172 phosphatidylethanolamine dioctadecanoyl + 41.2914 ATP + 0.00719528 NADP + 0.056954 L-Cysteine + 0.00719528 Fe2+ + 0.00719528 BIOT + 0.193398 L-Arginine + 0.00719528 Putrescine + 0.34746 L-Leucine + 0.00719528 UDP-N-acetylglucosamine + 0.00719528 CoA + 0.00719528 ACP + 0.00719528 Spermidine + 0.148326 L-Aspartate + 0.00719528 TPP + 0.00309563 glycerol teichoic acid (n=45), linked, D-ala substituted + 0.00719528 Mg + 0.00309563 Bactoprenyl diphosphate + 0.00719528 NAD + DNA replication + 0.261005 L-Glutamate + 0.00309563 Peptidoglycan polymer (n subunits) + 0.0151845 dATP + 0.00719528 FMN + 0.00719528 Ca2+ + 0.00719528 K+ + 0.216753 L-Serine + 0.00719528 Menaquinone 8 + 0.307716 L-Valine + 0.148326 L-Asparagine + 41.257 H+ + 0.0819482 L-Histidine + 0.113498 L-Methionine + 0.0116907 dCTP + 0.00719528 Riboflavin + 0.270429 L-Isoleucine + 0.0282247 UTP + 0.00719528 5-Methyltetrahydrofolate + 0.00719528 fe3 + 0.323695 L-Lysine + 0.00719528 10-Formyltetrahydrofolate + 0.00309563 glycerol teichoic acid (n=45), linked, glucose substituted + 0.00719528 Ubiquinone-8 + 0.00719528 Co2+ + 0.00719528 Cu2+ + 0.00719528 Pyridoxal phosphate + 0.00719528 2-Demethylmenaquinone 8 => 0.00719528 apo-ACP + Biomass + 0.00719528 Cobinamide + 41.2498 Phosphate + 0.00719528 Dimethylbenzimidazole + 41.257 ADP + 0.0123825 Peptidoglycan polymer (n-1 subunits) + 45.354 H2O + 0.184897 PPi